Thiamine metabolism in Francisella tularensis subsp. holarctica (strain LVS)
Subsystem of Path2Models BMID000000140228, a genome-scale metabolic model of Francisella tularensis subsp. holarctica (strain LVS). It holds 5 reactions and 4 genes.
The model assigns no subsystems; reactions are grouped by the KEGG pathway of their KEGG reaction, so a group may be only a fragment of its pathway. Arrows are two-way because the pipeline did not curate directions.

- Thiamin triphosphate + ADP <-> ATP + Thiamine diphosphate in the intracellular. ATP:thiamine-diphosphate phosphotransferase (EC 2.7.4.15, 2.7.6.2), encoded by FTL_1477.
- H(+) + AMP + Thiamine diphosphate <-> ATP + Thiamine in the intracellular. ATP:thiamine diphosphotransferase (EC 2.7.6.2), encoded by FTL_1477.
- Thiamin triphosphate + H2O <-> H(+) + Thiamine diphosphate + phosphate in the intracellular. Thiamin-triphosphate phosphohydrolase (EC 3.6.1.28), encoded by FTL_1477.
- L-cysteine zwitterion + [Enzyme]-cysteine <-> L-alanine zwitterion + [Enzyme]-S-sulfanylcysteine in the intracellular. L-cysteine:[ThiI] sulfurtransferase (EC 2.8.1.7), encoded by FTL_0718 or FTL_1333.
- H(+) + pyruvate + D-glyceraldehyde 3-phosphate <-> CO(2) + 1-deoxy-D-xylulose 5-phosphate(2-) in the intracellular. 1-Deoxy-D-xylulose-5-phosphate pyruvate-lyase (carboxylating) (EC 2.2.1.7), encoded by FTL_1072.